Lreu_TMW1_112 (Lactobacillus_reuteri_MM41A_GEM): Glycerophospholipid metabolism
Organism: Limosilactobacillus reuteri
20 reactions and 6 genes.
The model file names no subsystems; reactions are grouped by the subsystem or pathway that their identifiers have in BiGG, VMH, KEGG or MetaCyc, so a group may be only a fragment of its pathway.

- Dodecanoyl-ACP (n-C12:0ACP) + H+ + Phosphate → Acyl carrier protein + Dodecanoly-phosphate (n-C12:0) in the cytosol. Acyl-(acyl carrier protein):phosphate acyltransferase (C12:0), encoded by b1094_missing and HF82_RS03040.
- H+ + Myristoyl-ACP (n-C14:0ACP) + Phosphate → Acyl carrier protein + Tetradecanoyl-phosphate (n-C14:0) in the cytosol. Acyl-(acyl carrier protein):phosphate acyltransferase (C14:0), encoded by b1094_missing and HF82_RS03040.
- H+ + Phosphate + Cis-tetradec-7-enoyl-[acyl-carrier protein] (n-C14:1) → Acyl carrier protein + Tetradecanoyl-phosphate (n-C14:1) in the cytosol. Acyl-(acyl carrier protein):phosphate acyltransferase (C14:1), encoded by b1094_missing and HF82_RS03040.
- H+ + Palmitoyl-ACP (n-C16:0ACP) + Phosphate → Acyl carrier protein + Hexadecanoyl-phosphate (n-C16:0) in the cytosol. Acyl-(acyl carrier protein):phosphate acyltransferase (C16:0), encoded by b1094_missing and HF82_RS03040.
- H+ + Hexadecanoyl acyl carrier protein + Phosphate → Acyl carrier protein + Hexadecanoyl-phosphate (n-C16:1) in the cytosol. Acyl-(acyl carrier protein):phosphate acyltransferase (C16:1), encoded by b1094_missing and HF82_RS03040.
- H+ + Octadecanoyl-ACP (n-C18:0ACP) + Phosphate → Acyl carrier protein + Octadecanoyl-phosphate (n-C18:0) in the cytosol. Acyl-(acyl carrier protein):phosphate acyltransferase (C18:0), encoded by b1094_missing and HF82_RS03040.
- H+ + Cis Octadec 2 enoyl acyl carrier protein + Phosphate → Acyl carrier protein + Octadecanoyl-phosphate (n-C18:1) in the cytosol. Acyl-(acyl carrier protein):phosphate acyltransferase (C18:1), encoded by b1094_missing and HF82_RS03040.
- Acetol cytosol + H+ + NADH → (R)-Propane-1,2-diol + NAD+ in the cytosol. Aldose reductase (acetol), encoded by HF82_RS09000.
- 2 S-Adenosyl-L-methionine + Phosphatidylethanolamine (dihexadec-9enoyl, n-C16:1) → 2 S-Adenosyl-L-homocysteine + Cyclopropane phosphatidylethanolamine (dihexadec-9,10-cyclo-anoyl, n-C16:0 cyclo) + 2 H+ in the cytosol. Cyclopropane fatty acid synthase (Phosphatidylethanolamine, n-C16:0) (EC 2.1.1.79), encoded by HF82_RS00255.
- 2 S-Adenosyl-L-methionine + Phosphatidylglycerol (dihexadec-9-enoyl, n-C16:1) → 2 S-Adenosyl-L-homocysteine + Cyclopropane phosphatidylglycerol (dihexadec-9,10-cyclo-anoyl, n-C16:0 cyclo) + 2 H+ in the cytosol. Cyclopropane fatty acid synthase (Phosphatidylglycerol, n-C16:0) (EC 2.1.1.79), encoded by HF82_RS00255.
- 2 S-Adenosyl-L-methionine + Phosphatidylethanolamine (dioctadec-11-enoyl, n-C18:1) → 2 S-Adenosyl-L-homocysteine + Cyclopropane phosphatidylethanolamine (dioctadec-11,12-cyclo-anoyl, n-C18:0 cyclo) + 2 H+ in the cytosol. Cyclopropane fatty acid synthase (Phosphatidylethanolamine, n-C18:0) (EC 2.1.1.79), encoded by HF82_RS00255.
- 2 S-Adenosyl-L-methionine + Phosphatidylglycerol (dioctadec-11-enoyl, n-C18:1) → 2 S-Adenosyl-L-homocysteine + Cyclopropane phosphatidylglycerol (dioctadec-11,12-cyclo-anoyl, n-C18:0 cyclo) + 2 H+ in the cytosol. Cyclopropane fatty acid synthase (Phosphatidylglycerol, n-C18:0) (EC 2.1.1.79), encoded by HF82_RS00255.
- CTP + H+ + 1,2-didodecanoyl-sn-glycerol 3-phosphate → CDP-1,2-didodecanoylglycerol + Diphosphate in the cytosol. CDP-diacylglycerol synthetase (n-C12:0) (EC 2.7.7.41), encoded by HF82_RS04475.
- CTP + H+ + 1,2-ditetradecanoyl-sn-glycerol 3-phosphate → CDP-1,2-ditetradecanoylglycerol + Diphosphate in the cytosol. CDP-diacylglycerol synthetase (n-C14:0) (EC 2.7.7.41), encoded by HF82_RS04475.
- CTP + H+ + 1,2-ditetradec-7-enoyl-sn-glycerol 3-phosphate → CDP-1,2-ditetradec-7-enoylglycerol + Diphosphate in the cytosol. CDP-diacylglycerol synthetase (n-C14:1) (EC 2.7.7.41), encoded by HF82_RS04475.
- CTP + H+ + 1,2-dihexadecanoyl-sn-glycerol 3-phosphate → CDP-1,2-dihexadecanoylglycerol + Diphosphate in the cytosol. CDP-diacylglycerol synthetase (n-C16:0) (EC 2.7.7.41), encoded by HF82_RS04475.
- CTP + H+ + 1,2-dihexadec-9-enoyl-sn-glycerol 3-phosphate → CDP-1,2-dihexadec-9-enoylglycerol + Diphosphate in the cytosol. CDP-diacylglycerol synthetase (n-C16:1) (EC 2.7.7.41), encoded by HF82_RS04475.
- CTP + H+ + 1,2-dioctadecanoyl-sn-glycerol 3-phosphate → CDP-1,2-dioctadecanoylglycerol + Diphosphate in the cytosol. CDP-diacylglycerol synthetase (n-C18:0) (EC 2.7.7.41), encoded by HF82_RS04475.
- CTP + H+ + 1,2-dioctadec-11-enoyl-sn-glycerol 3-phosphate → CDP-1,2-dioctadec-11-enoylglycerol + Diphosphate in the cytosol. CDP-diacylglycerol synthetase (n-C18:1) (EC 2.7.7.41), encoded by HF82_RS04475.
- Dihydroxyacetone phosphate + H+ + NADH ⇌ Glycerol 3-phosphate + NAD+ in the cytosol. Glycerol 3 phosphate dehydrogenase  NAD (EC 1.1.1.8, 1.1.1.94), encoded by HF82_RS01635.

Genes: b1094_missing, HF82_RS03040, HF82_RS09000, HF82_RS00255, HF82_RS04475, HF82_RS01635